One subsystem of iBM3063 (saranicolesousa/S4WC), a genome-scale metabolic model of Homo sapiens: 12 reactions and 7 genes.
The model file names no subsystems; reactions are grouped by the subsystem or pathway that their identifiers have in BiGG, VMH, KEGG or MetaCyc, so a group may be only a fragment of its pathway.

1. acetyl-CoA C-acyltransferase (palmitoyl-CoA), EC 2.3.1.16
   3-oxooctadecanoyl-CoA + coenzyme A -> acetyl-CoA + palmitoyl-CoA  (peroxisome)
   Genes: GART or LGALS1
   Note: Added from model Yeast8.4.2, from metaDraft

2. carnitine O-acetyltransferase, EC 2.3.1.7
   (R)-carnitine + acetyl-CoA -> coenzyme A + O-acetylcarnitine  (peroxisome)
   Genes: AP2M1
   Note: Added from model Yeast8.4.2, from metaDraft

3. acyl-CoA oxidase (hexadecanoyl-CoA), EC 1.3.3.6
   oxygen + palmitoyl-CoA -> hexadec-2-enoyl-CoA + hydrogen peroxide  (peroxisome)
   Genes: CCIN
   Note: Added from model Yeast8.4.2, from metaDraft

4. peroxisomal acyl-CoA thioesterase, EC 3.1.2.2
   H2O + palmitoyl-CoA -> coenzyme A + H+ + palmitate  (peroxisome)
   Genes: HMX1
   Evidence: PMID 10092594
   Note: Added from model Yeast8.4.2, from metaDraft

5. acetyl-CoA C-acyltransferase (tetracosanoyl-CoA), EC 2.3.1.16
   3-oxohexacosanoyl-CoA + coenzyme A -> acetyl-CoA + tetracosanoyl-CoA  (peroxisome)
   Genes: GART or LGALS1
   Note: Added from model Yeast8.4.2, from metaDraft

6. acetyl-CoA C-acyltransferase (myristoyl-CoA), EC 2.3.1.16
   3-oxopalmitoyl-CoA + coenzyme A -> acetyl-CoA + myristoyl-CoA  (peroxisome)
   Genes: GART or LGALS1
   Note: Added from model Yeast8.4.2, from metaDraft

7. acetyl-CoA C-acyltransferase (lauroyl-CoA), EC 2.3.1.16
   3-oxotetradecanoyl-CoA + coenzyme A -> acetyl-CoA + lauroyl-CoA  (peroxisome)
   Genes: GART or LGALS1
   Note: Added from model Yeast8.4.2, from metaDraft

8. acetyl-CoA C-acyltransferase (octanoyl-CoA), EC 2.3.1.16
   3-oxodecanoyl-CoA + coenzyme A -> acetyl-CoA + octanoyl-CoA  (peroxisome)
   Genes: GART or LGALS1
   Note: Added from model Yeast8.4.2, from metaDraft

9. carnitine O-acetyltransferase, EC 2.3.1.7
   coenzyme A + O-acetylcarnitine -> (R)-carnitine + acetyl-CoA  (mitochondrion)
   Genes: AP2M1
   Note: Added from model Yeast8.4.2, from metaDraft

10. malonyl-CoA-ACP transacylase, EC 2.3.1.39
   malonyl-CoA + ACP1 <-> carboxyacetyl-ACP + coenzyme A  (mitochondrion)
   Genes: NTF4 and HRES1
   Evidence: PMID 15387819
   Note: Added from model Yeast8.4.2, from metaDraft

11. acetyl-CoA C-acyltransferase (butanoyl-CoA), EC 2.3.1.16
   coenzyme A + 3-oxohexanoyl-CoA -> acetyl-CoA + butanoyl-CoA  (peroxisome)
   Genes: GART
   Evidence: PMID 12697341
   Note: Added from model Yeast8.4.2, from metaDraft

12. acetyl-CoA C-acyltransferase (hexanoyl-CoA), EC 2.3.1.16
   coenzyme A + 3-oxooctanoyl-CoA -> acetyl-CoA + hexanoyl-CoA  (peroxisome)
   Genes: GART or LGALS1
   Evidence: PMID 12697341
   Note: Added from model Yeast8.4.2, from metaDraft

Subsystem: Fatty Acid Metabolism